5-methylbenzimidazolyl adenosylcobamide biosynthesis from adenosylcobinamide-GDP in Blautia producta
Subsystem of YL58 (AGStecher/OMM12-Resource), a genome-scale metabolic model of Blautia producta. It holds 6 reactions and 2 genes.

1. Nicotinate-nucleotide:dimethylbenzimidazole phospho-D-ribosyltransferase (rxn02897_c0), EC 2.4.2.21
   Nicotinate ribonucleotide + Dimethylbenzimidazole <=> H+ + Niacin + alpha-Ribazole 5'-phosphate  (cytosol)
   Genes: QQQ92837_1

2. alpha-ribazole 5-phosphate phosphatase (rxn03150_c0), EC 3.1.3.73
   H2O + alpha-Ribazole 5'-phosphate => Phosphate + alpha-Ribazole  (cytosol)

3. Adenosylcobalamin 5'-phosphate synthase (rxn03538_c0), EC 2.7.8.26
   alpha-Ribazole + Adenosylcobinamide-GDP <=> H+ + GMP + Calomide  (cytosol)
   Genes: QQQ92839_1

4. Nicotinate-nucleotide 5-hydroxybenzimidazole phosphoribosyltransferase (rxn10582_c0), EC 2.4.2.21
   Nicotinate ribonucleotide + 5-hydroxybenzimidazole => H+ + Niacin + N1-(5-Phospho-alpha-D-ribosyl)-5-hydroxybenzimidazole  (cytosol)
   Genes: QQQ92837_1

5. adenosylcobinamide-GDP ribazoletransferase (rxn46006_c0), EC 2.7.8.26
   Adenosylcobinamide-GDP + N1-(5-Phospho-alpha-D-ribosyl)-5-hydroxybenzimidazole => H+ + GMP + Coalpha-[alpha-(5-hydroxybenzimidazolyl)]-Cobeta-adenosylcobamide 5'-phosphate  (cytosol)
   Genes: QQQ92839_1

6. adenosylcobalamin/?-ribazole phosphatase (rxn48494_c0), EC 3.1.3.73
   H2O + Coalpha-[alpha-(5-hydroxybenzimidazolyl)]-Cobeta-adenosylcobamide 5'-phosphate => Phosphate + Coalpha-[alpha-(5-hydroxybenzimidazolyl)]-Cobeta-adenosylcobamide  (cytosol)